# Metabolic pathways - Streptomyces nodosus (part 2 of 9)
KEGG pathway snq01100
Organism: Streptomyces nodosus (Prokaryotes > Bacteria > Actinomycetota > Streptomyces)
The steps and any description are KEGG's general ones. This genome's genes are matched to them by orthology.
Only part of this genome's gene assignments is listed here.

Heme biosynthesis, plants and bacteria, glutamate => heme (module M00121, complete in this genome)
Step 8: Coproporphyrinogen III <=> Protoporphyrinogen IX. Coproporphyrinogen III + 2 S-Adenosyl-L-methionine <=> Protoporphyrinogen IX + 2 CO2 + 2 L-Methionine + 2 5'-Deoxyadenosine (R06895, EC 1.3.98.3). Catalysed by oxygen-independent coproporphyrinogen III oxidase: CP978_28280.
Step 9: Protoporphyrinogen IX <=> Protoporphyrin. Protoporphyrinogen IX + 3 Oxygen <=> Protoporphyrin + 3 Hydrogen peroxide (R03222, EC 1.3.3.4). Catalysed by protoporphyrinogen/coproporphyrinogen III oxidase: hemG (CP978_26095).
Step 10: Protoporphyrin <=> Heme. Protoporphyrin + Fe2+ <=> Heme + 2 H+ (R00310, EC 4.98.1.1). Catalysed by protoporphyrin/coproporphyrin ferrochelatase: CP978_25300.

Cobalamin biosynthesis, cobyrinate a,c-diamide => cobalamin (module M00122, complete in this genome)
Step 1: Cob(II)yrinate a,c diamide <=> Adenosyl cobyrinate a,c diamide. 2 ATP + 2 Cob(II)yrinate a,c diamide + [Reduced NADPH---hemoprotein reductase] <=> 2 Triphosphate + 2 Adenosyl cobyrinate a,c diamide + [Oxidized NADPH---hemoprotein reductase] (R12184, EC 2.5.1.17). Catalysed by cob(I)alamin adenosyltransferase: CP978_23130; cob(I)alamin adenosyltransferase: cobO (CP978_08845).
Step 2: Adenosyl cobyrinate a,c diamide <=> Adenosyl cobyrinate hexaamide. Adenosyl cobyrinate a,c diamide + 4 L-Glutamine + 4 ATP + 4 H2O <=> Adenosyl cobyrinate hexaamide + 4 L-Glutamate + 4 Orthophosphate + 4 ADP (R05225, EC 6.3.5.10). Catalysed by adenosylcobyric acid synthase: CP978_08830.
Step 3: Adenosyl cobyrinate hexaamide <=> Adenosyl cobinamide. ATP + Adenosyl cobyrinate hexaamide + (R)-1-Aminopropan-2-ol <=> ADP + Orthophosphate + Adenosyl cobinamide (R07302, EC 6.3.1.10). Catalysed by adenosylcobinamide-phosphate synthase: CP978_08825.
Step 4: Adenosyl cobinamide <=> Adenosyl cobinamide phosphate. Adenosyl cobinamide + ATP <=> Adenosyl cobinamide phosphate + ADP (R05221, EC 2.7.1.156). Catalysed by adenosylcobinamide kinase / adenosylcobinamide-phosphate guanylyltransferase: CP978_10475. Alternatively: Adenosyl cobinamide + GTP <=> Adenosyl cobinamide phosphate + GDP (R06558, EC 2.7.1.156). Catalysed by adenosylcobinamide kinase / adenosylcobinamide-phosphate guanylyltransferase: CP978_10475.
  Alternative to steps 3-4: Adenosyl cobyrinate hexaamide <=> Adenosyl cobinamide phosphate. Adenosyl cobyrinate hexaamide + D-1-Aminopropan-2-ol O-phosphate + ATP <=> Adenosyl cobinamide phosphate + ADP + Orthophosphate (R06529, EC 6.3.1.10). Catalysed by adenosylcobinamide-phosphate synthase: CP978_08825.
Step 5: Adenosyl cobinamide phosphate <=> Adenosine-GDP-cobinamide. Adenosyl cobinamide phosphate + GTP <=> Adenosine-GDP-cobinamide + Diphosphate (R05222, EC 2.7.7.62). Catalysed by adenosylcobinamide kinase / adenosylcobinamide-phosphate guanylyltransferase: CP978_10475.
Step 6: New starting compound: Dimethylbenzimidazole <=> N1-(5-Phospho-alpha-D-ribosyl)-5,6-dimethylbenzimidazole. Nicotinate D-ribonucleotide + Dimethylbenzimidazole <=> Nicotinate + N1-(5-Phospho-alpha-D-ribosyl)-5,6-dimethylbenzimidazole + H+ (R04148, EC 2.4.2.21). Catalysed by nicotinate-nucleotide--dimethylbenzimidazole phosphoribosyltransferase: cobT (CP978_07295), cobT (CP978_10485).
Step 7: N1-(5-Phospho-alpha-D-ribosyl)-5,6-dimethylbenzimidazole <=> alpha-Ribazole. N1-(5-Phospho-alpha-D-ribosyl)-5,6-dimethylbenzimidazole + H2O <=> alpha-Ribazole + Orthophosphate (R04594, EC 3.1.3.73). Catalysed by ribonuclease H / adenosylcobalamin/alpha-ribazole phosphatase: CP978_11035.
Step 8: Adenosine-GDP-cobinamide + alpha-Ribazole <=> Cobamide coenzyme. Cobamide coenzyme + GMP <=> Adenosine-GDP-cobinamide + alpha-Ribazole (R05223, EC 2.7.8.26). Catalysed by adenosylcobinamide-GDP ribazoletransferase: CP978_10500.

Gluconeogenesis, oxaloacetate => fructose-6P (module M00003, complete in this genome)
Step 1: Oxaloacetate <=> Phosphoenolpyruvate. GTP + Oxaloacetate <=> GDP + Phosphoenolpyruvate + CO2 (R00431, EC 4.1.1.32). Catalysed by phosphoenolpyruvate carboxykinase (GTP): CP978_21415. Alternatively: ITP + Oxaloacetate <=> IDP + Phosphoenolpyruvate + CO2 (R00726, EC 4.1.1.32). Catalysed by phosphoenolpyruvate carboxykinase (GTP): CP978_21415.
Step 2: Phosphoenolpyruvate <=> 2-Phospho-D-glycerate. Reaction R00658 (CP978_03510, CP978_14440), as in step 9 of module M00001.
Step 3: 2-Phospho-D-glycerate <=> 3-Phospho-D-glycerate. Reaction R01518 (CP978_16060), as in step 8 of module M00001.
Step 4: 3-Phospho-D-glycerate <=> 3-Phospho-D-glyceroyl phosphate. Reaction R01512 (pgk), as in step 7 of module M00001.
Step 5: 3-Phospho-D-glyceroyl phosphate <=> D-Glyceraldehyde 3-phosphate. Reaction R01061 (gap, CP978_32730), as in step 6 of module M00001.
Step 6: D-Glyceraldehyde 3-phosphate <=> Glycerone phosphate. Reaction R01015 (CP978_09415), as in step 5 of module M00001.
Step 7: Glycerone phosphate + D-Glyceraldehyde 3-phosphate <=> D-Fructose 1,6-bisphosphate. Reaction R01068 (CP978_18300, CP978_31510), as in step 4 of module M00001.
Step 8: D-Fructose 1,6-bisphosphate <=> D-Fructose 6-phosphate. D-Fructose 1,6-bisphosphate + H2O <=> D-Fructose 6-phosphate + Orthophosphate (R00762, EC 3.1.3.11). Catalysed by fructose-1,6-bisphosphatase II: glpX (CP978_21685).

C5 isoprenoid biosynthesis, non-mevalonate pathway (module M00096, complete in this genome)
Step 1: D-Glyceraldehyde 3-phosphate + Pyruvate <=> 1-Deoxy-D-xylulose 5-phosphate. Pyruvate + D-Glyceraldehyde 3-phosphate <=> 1-Deoxy-D-xylulose 5-phosphate + CO2 (R05636, EC 2.2.1.7). Catalysed by 1-deoxy-D-xylulose-5-phosphate synthase: dxs (CP978_26030), dxs (CP978_28975).
Step 2: 1-Deoxy-D-xylulose 5-phosphate <=> 2-C-Methyl-D-erythritol 4-phosphate. 2-C-Methyl-D-erythritol 4-phosphate + NADP+ <=> 1-Deoxy-D-xylulose 5-phosphate + NADPH + H+ (R05688, EC 1.1.1.267). Catalysed by 1-deoxy-D-xylulose-5-phosphate reductoisomerase: CP978_24505.
Step 3: 2-C-Methyl-D-erythritol 4-phosphate <=> 4-(Cytidine 5'-diphospho)-2-C-methyl-D-erythritol. 2-C-Methyl-D-erythritol 4-phosphate + CTP <=> 4-(Cytidine 5'-diphospho)-2-C-methyl-D-erythritol + Diphosphate (R05633, EC 2.7.7.60). Catalysed by 2-C-methyl-D-erythritol 4-phosphate cytidylyltransferase: CP978_15955.
Step 4: 4-(Cytidine 5'-diphospho)-2-C-methyl-D-erythritol <=> 2-Phospho-4-(cytidine 5'-diphospho)-2-C-methyl-D-erythritol. 4-(Cytidine 5'-diphospho)-2-C-methyl-D-erythritol + ATP <=> 2-Phospho-4-(cytidine 5'-diphospho)-2-C-methyl-D-erythritol + ADP (R05634, EC 2.7.1.148). Catalysed by 4-diphosphocytidyl-2-C-methyl-D-erythritol kinase: CP978_14675.
Step 5: 2-Phospho-4-(cytidine 5'-diphospho)-2-C-methyl-D-erythritol <=> 2-C-Methyl-D-erythritol 2,4-cyclodiphosphate. 2-Phospho-4-(cytidine 5'-diphospho)-2-C-methyl-D-erythritol <=> 2-C-Methyl-D-erythritol 2,4-cyclodiphosphate + CMP (R05637, EC 4.6.1.12). Catalysed by 2-C-methyl-D-erythritol 2,4-cyclodiphosphate synthase: CP978_15950.
Step 6: 2-C-Methyl-D-erythritol 2,4-cyclodiphosphate <=> 1-Hydroxy-2-methyl-2-butenyl 4-diphosphate. 2-C-Methyl-D-erythritol 2,4-cyclodiphosphate + 2 Reduced ferredoxin <=> 1-Hydroxy-2-methyl-2-butenyl 4-diphosphate + H2O + 2 Oxidized ferredoxin (R08689, EC 1.17.7.1). Catalysed by (E)-4-hydroxy-3-methylbut-2-enyl-diphosphate synthase: CP978_24515, CP978_28970. Alternatively: 1-Hydroxy-2-methyl-2-butenyl 4-diphosphate + H2O + Oxidized flavodoxin <=> 2-C-Methyl-D-erythritol 2,4-cyclodiphosphate + Reduced flavodoxin (R10859, EC 1.17.7.3). Catalysed by (E)-4-hydroxy-3-methylbut-2-enyl-diphosphate synthase: CP978_24515, CP978_28970.
Step 7: 1-Hydroxy-2-methyl-2-butenyl 4-diphosphate <=> Isopentenyl diphosphate. 1-Hydroxy-2-methyl-2-butenyl 4-diphosphate + 2 Reduced ferredoxin + 2 H+ <=> Isopentenyl diphosphate + 2 Oxidized ferredoxin + H2O (R05884, EC 1.17.7.4). Catalysed by 4-hydroxy-3-methylbut-2-en-1-yl diphosphate reductase: CP978_21705.
Step 8: Isopentenyl diphosphate <=> Dimethylallyl diphosphate (R01123, EC 5.3.3.2). Catalysed by isopentenyl-diphosphate Delta-isomerase: CP978_28890.

Heme biosynthesis, bacteria, glutamyl-tRNA => coproporphyrin III => heme (module M00926, complete in this genome)
Step 1: L-Glutamyl-tRNA(Glu) <=> (S)-4-Amino-5-oxopentanoate. Reaction R04109 (CP978_19265), as in step 2 of module M00121.
Step 2: (S)-4-Amino-5-oxopentanoate <=> 5-Aminolevulinate. Reaction R02272 (CP978_04110, hemL), as in step 3 of module M00121.
Step 3: 5-Aminolevulinate <=> Porphobilinogen. Reaction R00036 (hemB), as in step 4 of module M00121.
Step 4: Porphobilinogen <=> Hydroxymethylbilane. Reaction R00084 (CP978_19270, hemC), as in step 5 of module M00121.
Step 5: Hydroxymethylbilane <=> Uroporphyrinogen III. Reaction R03165 (CP978_19275), as in step 6 of module M00121.
Step 6: Uroporphyrinogen III <=> Coproporphyrinogen III. Reaction R03197 (hemE), as in step 7 of module M00121.
Step 7: Coproporphyrinogen III <=> Coproporphyrin III. Coproporphyrinogen III + 3 Oxygen <=> Coproporphyrin III + 3 Hydrogen peroxide (R04178, EC 1.3.3.15). Catalysed by protoporphyrinogen/coproporphyrinogen III oxidase: hemG.
Step 8: Coproporphyrin III <=> Fe-coproporphyrin III. Fe-coproporphyrin III + 2 H+ <=> Coproporphyrin III + Fe2+ (R11329, EC 4.99.1.9). Catalysed by protoporphyrin/coproporphyrin ferrochelatase: CP978_25300.
Step 9: Fe-coproporphyrin III <=> Heme. Fe-coproporphyrin III + 2 Hydrogen peroxide <=> Heme + 2 CO2 + 4 H2O (R11522, EC 1.3.98.5). Catalysed by hydrogen peroxide-dependent heme synthase: CP978_03140, CP978_26100.

Deoxyribonucleotide biosynthesis, ADP/GDP/CDP/UDP => dATP/dGTP/dCTP/dUTP (module M00053, complete in this genome)
Step 1: ADP <=> dADP. dADP + Thioredoxin disulfide + H2O <=> Thioredoxin + ADP (R02017, EC 1.17.4.1). Catalysed by ribonucleoside-diphosphate reductase alpha chain: CP978_22480, CP978_25065; ribonucleoside-diphosphate reductase beta chain: CP978_22475.
Step 2: dADP <=> dATP. ATP + dADP <=> ADP + dATP (R01137, EC 2.7.4.6). Catalysed by nucleoside-diphosphate kinase: CP978_12240.
Step 3: New starting compound: GDP <=> dGDP. dGDP + Thioredoxin disulfide + H2O <=> GDP + Thioredoxin (R02019, EC 1.17.4.1). Catalysed by ribonucleoside-diphosphate reductase alpha chain: CP978_22480, CP978_25065; ribonucleoside-diphosphate reductase beta chain: CP978_22475.
Step 4: dGDP <=> dGTP. ATP + dGDP <=> ADP + dGTP (R01857, EC 2.7.4.6). Catalysed by nucleoside-diphosphate kinase: CP978_12240.
Step 5: New starting compound: CDP <=> dCDP. dCDP + Thioredoxin disulfide + H2O <=> Thioredoxin + CDP (R02024, EC 1.17.4.1). Catalysed by ribonucleoside-diphosphate reductase alpha chain: CP978_22480, CP978_25065; ribonucleoside-diphosphate reductase beta chain: CP978_22475.
Step 6: dCDP <=> dCTP. ATP + dCDP <=> ADP + dCTP (R02326, EC 2.7.4.6). Catalysed by nucleoside-diphosphate kinase: CP978_12240.
Step 7: New starting compound: UDP <=> dUDP. dUDP + Thioredoxin disulfide + H2O <=> Thioredoxin + UDP (R02018, EC 1.17.4.1). Catalysed by ribonucleoside-diphosphate reductase alpha chain: CP978_22480, CP978_25065; ribonucleoside-diphosphate reductase beta chain: CP978_22475.
Step 8: dUDP <=> dUTP. ATP + dUDP <=> ADP + dUTP (R02331, EC 2.7.4.6). Catalysed by nucleoside-diphosphate kinase: CP978_12240.

Siroheme biosynthesis, glutamyl-tRNA => siroheme (module M00846, complete in this genome)
Step 1: L-Glutamyl-tRNA(Glu) <=> (S)-4-Amino-5-oxopentanoate. Reaction R04109 (CP978_19265), as in step 2 of module M00121.
Step 2: (S)-4-Amino-5-oxopentanoate <=> 5-Aminolevulinate. Reaction R02272 (CP978_04110, hemL), as in step 3 of module M00121.
Step 3: 5-Aminolevulinate <=> Porphobilinogen. Reaction R00036 (hemB), as in step 4 of module M00121.
Step 4: Porphobilinogen <=> Hydroxymethylbilane. Reaction R00084 (CP978_19270, hemC), as in step 5 of module M00121.
Step 5: Hydroxymethylbilane <=> Uroporphyrinogen III. Reaction R03165 (CP978_19275), as in step 6 of module M00121.
Step 6: Uroporphyrinogen III <=> Precorrin 2. 2 S-Adenosyl-L-methionine + Uroporphyrinogen III <=> 2 S-Adenosyl-L-homocysteine + Precorrin 2 (R03194, EC 2.1.1.107). Catalysed by uroporphyrin-III C-methyltransferase / precorrin-2 dehydrogenase / sirohydrochlorin ferrochelatase: cobA (CP978_07290); uroporphyrinogen III methyltransferase / synthase: CP978_19275.
Step 7: Precorrin 2 <=> Sirohydrochlorin. Precorrin 2 + NAD+ <=> Sirohydrochlorin + NADH + H+ (R03947, EC 1.3.1.76). Catalysed by uroporphyrin-III C-methyltransferase / precorrin-2 dehydrogenase / sirohydrochlorin ferrochelatase: cobA.
Step 8: Sirohydrochlorin <=> Siroheme. Siroheme + 2 H+ <=> Fe2+ + Sirohydrochlorin (R02864, EC 4.99.1.4). Catalysed by uroporphyrin-III C-methyltransferase / precorrin-2 dehydrogenase / sirohydrochlorin ferrochelatase: cobA.

UDP-MurNAc biosynthesis, Fru-6P => UDP-MurNAc (module M00995, complete in this genome)
Step 1: D-Fructose 6-phosphate <=> D-Glucosamine 6-phosphate. L-Glutamine + D-Fructose 6-phosphate <=> L-Glutamate + D-Glucosamine 6-phosphate (R00768, EC 2.6.1.16). Catalysed by glutamine---fructose-6-phosphate transaminase (isomerizing): glmS (CP978_12935), glmS (CP978_20265).
Step 2: D-Glucosamine 6-phosphate <=> alpha-D-Glucosamine 1-phosphate. alpha-D-Glucosamine 1-phosphate <=> D-Glucosamine 6-phosphate (R02060, EC 5.4.2.10). Catalysed by phosphoglucosamine mutase: CP978_20250.
Step 3: alpha-D-Glucosamine 1-phosphate <=> N-Acetyl-alpha-D-glucosamine 1-phosphate. Acetyl-CoA + alpha-D-Glucosamine 1-phosphate <=> CoA + N-Acetyl-alpha-D-glucosamine 1-phosphate (R05332, EC 2.3.1.157). Catalysed by bifunctional UDP-N-acetylglucosamine pyrophosphorylase / glucosamine-1-phosphate N-acetyltransferase: glmU (CP978_14580).
Step 4: N-Acetyl-alpha-D-glucosamine 1-phosphate <=> UDP-N-acetyl-alpha-D-glucosamine. UTP + N-Acetyl-alpha-D-glucosamine 1-phosphate <=> Diphosphate + UDP-N-acetyl-alpha-D-glucosamine (R00416, EC 2.7.7.23). Catalysed by bifunctional UDP-N-acetylglucosamine pyrophosphorylase / glucosamine-1-phosphate N-acetyltransferase: glmU.
Step 5: UDP-N-acetyl-alpha-D-glucosamine <=> UDP-N-acetyl-3-(1-carboxyvinyl)-D-glucosamine. Phosphoenolpyruvate + UDP-N-acetyl-alpha-D-glucosamine <=> UDP-N-acetyl-3-(1-carboxyvinyl)-D-glucosamine + Orthophosphate (R00660, EC 2.5.1.7). Catalysed by UDP-N-acetylglucosamine 1-carboxyvinyltransferase: murA (CP978_13605), CP978_25955.
Step 6: UDP-N-acetyl-3-(1-carboxyvinyl)-D-glucosamine <=> UDP-N-acetylmuramate. UDP-N-acetylmuramate + NAD+ <=> UDP-N-acetyl-3-(1-carboxyvinyl)-D-glucosamine + NADH + H+ (R03191, EC 1.3.1.98). Catalysed by UDP-N-acetylmuramate dehydrogenase: CP978_19855. Alternatively: UDP-N-acetylmuramate + NADP+ <=> UDP-N-acetyl-3-(1-carboxyvinyl)-D-glucosamine + NADPH + H+ (R03192, EC 1.3.1.98). Catalysed by UDP-N-acetylmuramate dehydrogenase: CP978_19855.

Glyoxylate cycle (module M00012, complete in this genome)
Step 1: Acetyl-CoA + Oxaloacetate <=> Citrate. Reaction R00351 (CP978_12720, CP978_15330, CP978_34030), as in step 1 of module M00009.
Step 2: Citrate <=> cis-Aconitate. Reaction R01325 (acnA), as in step 2 of module M00009.
Step 3: cis-Aconitate <=> Isocitrate. Reaction R01900 (acnA), as in step 2 of module M00009.
Step 4: Isocitrate <=> Glyoxylate. Isocitrate <=> Succinate + Glyoxylate (R00479, EC 4.1.3.1). Catalysed by isocitrate/methylisocitrate lyase: aceA (CP978_31720).
Step 5: Acetyl-CoA + Glyoxylate <=> (S)-Malate. (S)-Malate + CoA <=> Acetyl-CoA + H2O + Glyoxylate (R00472, EC 2.3.3.9). Catalysed by malate synthase: CP978_31715.
Step 6: (S)-Malate <=> Oxaloacetate. Reaction R00342 (CP978_20645), as in step 10 of module M00009.

Threonine biosynthesis, aspartate => homoserine => threonine (module M00018, complete in this genome)
Step 1: L-Aspartate <=> 4-Phospho-L-aspartate. Reaction R00480 (CP978_18425), as in step 1 of module M00016.
Step 2: 4-Phospho-L-aspartate <=> L-Aspartate 4-semialdehyde. Reaction R02291 (CP978_12360, CP978_18430), as in step 2 of module M00016.
Step 3: L-Aspartate 4-semialdehyde <=> L-Homoserine. L-Homoserine + NAD+ <=> L-Aspartate 4-semialdehyde + NADH + H+ (R01773, EC 1.1.1.3). Catalysed by homoserine dehydrogenase: CP978_23000. Alternatively: L-Homoserine + NADP+ <=> L-Aspartate 4-semialdehyde + NADPH + H+ (R01775, EC 1.1.1.3). Catalysed by homoserine dehydrogenase: CP978_23000.
Step 4: L-Homoserine <=> O-Phospho-L-homoserine. ATP + L-Homoserine <=> ADP + O-Phospho-L-homoserine (R01771, EC 2.7.1.39). Catalysed by homoserine kinase: CP978_23010.
Step 5: O-Phospho-L-homoserine <=> L-Threonine. O-Phospho-L-homoserine + H2O <=> L-Threonine + Orthophosphate (R01466, EC 4.2.3.1). Catalysed by threonine synthase: CP978_15680, CP978_23005.

Pyrimidine deoxyribonucleotide biosynthesis, UDP => dTTP (module M00938, complete in this genome)
Step 1: UDP <=> dUDP. Reaction R02018 (CP978_22480, CP978_25065, CP978_22475), as in step 7 of module M00053.
Step 2: dUDP <=> dUTP. Reaction R02331 (CP978_12240), as in step 8 of module M00053.
Step 3: dUTP <=> dUMP. dUTP + H2O <=> dUMP + Diphosphate (R02100, EC 3.6.1.23). Catalysed by dUTP diphosphatase: CP978_25340.
Step 4: dUMP <=> dTMP. 5,10-Methylenetetrahydrofolate + dUMP + NADPH + H+ <=> Tetrahydrofolate + dTMP + NADP+ (R06613, EC 2.1.1.148). Catalysed by thymidylate synthase (FAD): CP978_24730.
Step 5: dTMP <=> dTDP. ATP + dTMP <=> ADP + dTDP (R02094, EC 2.7.4.9). Catalysed by dTMP kinase: CP978_18715.
Step 6: dTDP <=> dTTP. ATP + dTDP <=> ADP + dTTP (R02093, EC 2.7.4.6). Catalysed by nucleoside-diphosphate kinase: CP978_12240.

Menaquinone biosynthesis, futalosine pathway (module M00930, complete in this genome)
Step 1: Chorismate <=> 3-[(1-Carboxyvinyl)oxy]benzoate. Chorismate <=> 3-[(1-Carboxyvinyl)oxy]benzoate + H2O (R10666, EC 4.2.1.151). Catalysed by chorismate dehydratase: CP978_19505.
Step 2: 3-[(1-Carboxyvinyl)oxy]benzoate <=> 6-Amino-6-deoxyfutalosine. S-Adenosyl-L-methionine + 3-[(1-Carboxyvinyl)oxy]benzoate + H2O <=> 6-Amino-6-deoxyfutalosine + L-Methionine + HCO3- (R10667, EC 2.5.1.120). Catalysed by aminodeoxyfutalosine synthase: mqnE (CP978_19475).
Step 3: 6-Amino-6-deoxyfutalosine <=> Futalosine. 6-Amino-6-deoxyfutalosine + H2O <=> Futalosine + Ammonia (R10695, EC 3.5.4.40). Catalysed by aminodeoxyfutalosine deaminase: CP978_24335.
Step 4: Futalosine <=> Dehypoxanthine futalosine. Futalosine + H2O <=> Dehypoxanthine futalosine + Hypoxanthine (R08587, EC 3.2.2.26). Catalysed by futalosine hydrolase: CP978_15525.
Step 5: Dehypoxanthine futalosine <=> Cyclic dehypoxanthine futalosine. Dehypoxanthine futalosine + S-Adenosyl-L-methionine <=> Cyclic dehypoxanthine futalosine + 5'-Deoxyadenosine + L-Methionine (R08588, EC 1.21.98.1). Catalysed by cyclic dehypoxanthinyl futalosine synthase: mqnC (CP978_19520).
Step 6: Cyclic dehypoxanthine futalosine <=> 1,4-Dihydroxy-6-naphthoate. Cyclic dehypoxanthine futalosine <=> 1,4-Dihydroxy-6-naphthoate + Glycerone (R08589, EC 4.1.99.29). Catalysed by 5,8-dihydroxy-2-naphthoate synthase: CP978_15530.

Ornithine-ammonia cycle (module M00978, complete in this genome)
Step 1: Ammonia <=> L-Glutamine. ATP + L-Glutamate + Ammonia <=> ADP + Orthophosphate + L-Glutamine (R00253, EC 6.3.1.2). Catalysed by glutamine synthetase: CP978_07600, glnA (CP978_10600), glnA (CP978_10720), CP978_30310, CP978_31740.
Step 2: L-Glutamine <=> Carbamoyl phosphate. 2 ATP + L-Glutamine + HCO3- + H2O <=> 2 ADP + Orthophosphate + L-Glutamate + Carbamoyl phosphate (R00575, EC 6.3.5.5). Catalysed by carbamoyl-phosphate synthase large subunit: CP978_06945; carbamoyl-phosphate synthase small subunit: CP978_06950.
Step 3: Carbamoyl phosphate <=> L-Citrulline. Carbamoyl phosphate + L-Ornithine <=> Orthophosphate + L-Citrulline (R01398, EC 2.1.3.3). Catalysed by ornithine carbamoyltransferase: argF (CP978_25885).
Step 4: L-Citrulline <=> N-(L-Arginino)succinate. ATP + L-Citrulline + L-Aspartate <=> AMP + Diphosphate + N-(L-Arginino)succinate (R01954, EC 6.3.4.5). Catalysed by argininosuccinate synthase: CP978_07385.
Step 5: N-(L-Arginino)succinate <=> L-Arginine. N-(L-Arginino)succinate <=> Fumarate + L-Arginine (R01086, EC 4.3.2.1). Catalysed by argininosuccinate lyase: argH (CP978_07380).
Step 6: L-Arginine <=> CO2 + Ammonia. L-Arginine + 2 H2O <=> L-Ornithine + CO2 + 2 Ammonia (R13308, EC 3.5.3.27). Catalysed by arginine dihydrolase: CP978_05795.

Ornithine biosynthesis, glutamate => ornithine (module M00028, complete in this genome)
Step 1: L-Glutamate <=> N-Acetyl-L-glutamate. Acetyl-CoA + L-Glutamate <=> CoA + N-Acetyl-L-glutamate (R00259, EC 2.3.1.1). Catalysed by amino-acid N-acetyltransferase: CP978_19020; glutamate N-acetyltransferase / amino-acid N-acetyltransferase: argJ (CP978_07450); N-acetylglutamate synthase: CP978_22010.
Step 2: N-Acetyl-L-glutamate <=> N-Acetyl-L-glutamate 5-phosphate. ATP + N-Acetyl-L-glutamate <=> ADP + N-Acetyl-L-glutamate 5-phosphate (R02649, EC 2.7.2.8). Catalysed by acetylglutamate kinase: argB (CP978_07445), argB (CP978_34195).
Step 3: N-Acetyl-L-glutamate 5-phosphate <=> N-Acetyl-L-glutamate 5-semialdehyde. N-Acetyl-L-glutamate 5-semialdehyde + Orthophosphate + NADP+ <=> N-Acetyl-L-glutamate 5-phosphate + NADPH + H+ (R03443, EC 1.2.1.38). Catalysed by N-acetyl-gamma-glutamyl-phosphate reductase: CP978_07455.
Step 4: N-Acetyl-L-glutamate 5-semialdehyde <=> N-Acetylornithine. N-Acetylornithine + 2-Oxoglutarate <=> N-Acetyl-L-glutamate 5-semialdehyde + L-Glutamate (R02283, EC 2.6.1.11). Catalysed by acetylornithine/N-succinyldiaminopimelate aminotransferase: CP978_07440.
Step 5: N-Acetylornithine <=> L-Ornithine. N-Acetylornithine + L-Glutamate <=> L-Ornithine + N-Acetyl-L-glutamate (R02282, EC 2.3.1.35). Catalysed by glutamate N-acetyltransferase / amino-acid N-acetyltransferase: argJ.

Guanine ribonucleotide biosynthesis, IMP => GDP,GTP (module M00050, complete in this genome)
Step 1: IMP <=> Xanthosine 5'-phosphate. IMP + NAD+ + H2O <=> Xanthosine 5'-phosphate + NADH + H+ (R01130, EC 1.1.1.205). Catalysed by IMP dehydrogenase: guaB (CP978_20410), CP978_20415.
Step 2: Xanthosine 5'-phosphate <=> GMP. ATP + Xanthosine 5'-phosphate + Ammonia <=> AMP + Diphosphate + GMP (R01230, EC 6.3.5.2). Catalysed by GMP synthase (glutamine-hydrolysing): CP978_20480. Alternatively: ATP + Xanthosine 5'-phosphate + L-Glutamine + H2O <=> AMP + Diphosphate + GMP + L-Glutamate (R01231, EC 6.3.5.2). Catalysed by GMP synthase (glutamine-hydrolysing): CP978_20480.
Step 3: GMP <=> GDP. ATP + GMP <=> ADP + GDP (R00332, EC 2.7.4.8). Catalysed by guanylate kinase: CP978_06925.
Step 4: GDP <=> GTP. ATP + GDP <=> ADP + GTP (R00330, EC 2.7.4.6). Catalysed by nucleoside-diphosphate kinase: CP978_12240.

Pyrimidine ribonucleotide biosynthesis, UMP => UDP/UTP,CDP/CTP (module M00052, complete in this genome)
Step 1: UMP <=> UDP. ATP + UMP <=> ADP + UDP (R00158, EC 2.7.4.22). Catalysed by uridylate kinase: CP978_24220.
Step 2: UDP <=> UTP. ATP + UDP <=> ADP + UTP (R00156, EC 2.7.4.6). Catalysed by nucleoside-diphosphate kinase: CP978_12240.
Step 3: UTP <=> CTP. ATP + UTP + Ammonia <=> ADP + Orthophosphate + CTP (R00571, EC 6.3.4.2). Catalysed by CTP synthase: CP978_08400. Alternatively: ATP + UTP + L-Glutamine + H2O <=> ADP + Orthophosphate + CTP + L-Glutamate (R00573, EC 6.3.4.2). Catalysed by CTP synthase: CP978_08400.
Step 4: CTP <=> CDP. ATP + CDP <=> ADP + CTP (R00570, EC 2.7.4.6). Catalysed by nucleoside-diphosphate kinase: CP978_12240.

Ectoine biosynthesis, aspartate => ectoine (module M00033, complete in this genome)
Step 1: L-Aspartate <=> 4-Phospho-L-aspartate. Reaction R00480 (CP978_18425), as in step 1 of module M00016.
Step 2: 4-Phospho-L-aspartate <=> L-Aspartate 4-semialdehyde. Reaction R02291 (CP978_12360, CP978_18430), as in step 2 of module M00016.
Step 3: L-Aspartate 4-semialdehyde <=> L-2,4-Diaminobutanoate. L-Glutamate + L-Aspartate 4-semialdehyde <=> 2-Oxoglutarate + L-2,4-Diaminobutanoate (R06977, EC 2.6.1.76). Catalysed by diaminobutyrate-2-oxoglutarate transaminase: ectB (CP978_08995), CP978_25035.
Step 4: L-2,4-Diaminobutanoate <=> N(gamma)-Acetyldiaminobutyrate. L-2,4-Diaminobutanoate + Acetyl-CoA <=> N(gamma)-Acetyldiaminobutyrate + CoA (R06978, EC 2.3.1.178). Catalysed by L-2,4-diaminobutyric acid acetyltransferase: ectA (CP978_08990).
Step 5: N(gamma)-Acetyldiaminobutyrate <=> Ectoine. N(gamma)-Acetyldiaminobutyrate <=> H2O + Ectoine (R06979, EC 4.2.1.108). Catalysed by L-ectoine synthase: CP978_09000.

NAD biosynthesis, aspartate => quinolinate => NAD (module M00115, complete in this genome)
Step 1: L-Aspartate <=> Iminoaspartate. L-Aspartate + Oxygen <=> Iminoaspartate + Hydrogen peroxide (R00481, EC 1.4.3.16). Catalysed by L-aspartate oxidase: CP978_18990.
Step 2: Iminoaspartate <=> Quinolinate. Quinolinate + 2 H2O + Orthophosphate <=> Iminoaspartate + Glycerone phosphate (R04292, EC 2.5.1.72). Catalysed by quinolinate synthase: nadA (CP978_10425).
Step 3: Quinolinate <=> Nicotinate D-ribonucleotide. Nicotinate D-ribonucleotide + Diphosphate + CO2 <=> Quinolinate + 5-Phospho-alpha-D-ribose 1-diphosphate (R03348, EC 2.4.2.19). Catalysed by nicotinate-nucleotide pyrophosphorylase (carboxylating): CP978_18995.
Step 4: Nicotinate D-ribonucleotide <=> Deamino-NAD+. ATP + Nicotinate D-ribonucleotide <=> Diphosphate + Deamino-NAD+ (R03005, EC 2.7.7.18). Catalysed by nicotinate-nucleotide adenylyltransferase: CP978_12065.
Step 5: Deamino-NAD+ <=> NAD+. ATP + Deamino-NAD+ + L-Glutamine + H2O <=> AMP + Diphosphate + NAD+ + L-Glutamate (R00257, EC 6.3.5.1). Catalysed by NAD+ synthase (glutamine-hydrolysing): CP978_10750.

Pantothenate biosynthesis, valine/L-aspartate => pantothenate (module M00119, complete in this genome)
Step 1: L-Valine <=> 3-Methyl-2-oxobutanoic acid. Reaction R01214 (CP978_07240, CP978_23745), as in step 5 of module M00019.
Step 2: 3-Methyl-2-oxobutanoic acid <=> 2-Dehydropantoate. 5,10-Methylenetetrahydrofolate + 3-Methyl-2-oxobutanoic acid + H2O <=> Tetrahydrofolate + 2-Dehydropantoate (R01226, EC 2.1.2.11). Catalysed by 3-methyl-2-oxobutanoate hydroxymethyltransferase: panB (CP978_10775).
Step 3: 2-Dehydropantoate <=> (R)-Pantoate. (R)-Pantoate + NADP+ <=> 2-Dehydropantoate + NADPH + H+ (R02472, EC 1.1.1.169). Catalysed by 2-dehydropantoate 2-reductase: CP978_11235, CP978_29440.
Step 4: New starting compound: L-Aspartate <=> beta-Alanine. L-Aspartate <=> beta-Alanine + CO2 (R00489, EC 4.1.1.11, 4.1.1.15). Catalysed by aspartate 1-decarboxylase: CP978_05475; glutamate decarboxylase: CP978_18840.
Step 5: (R)-Pantoate + beta-Alanine <=> Pantothenate. ATP + (R)-Pantoate + beta-Alanine <=> AMP + Diphosphate + Pantothenate (R02473, EC 6.3.2.1). Catalysed by pantoate--beta-alanine ligase: CP978_18985.

Coenzyme A biosynthesis, pantothenate => CoA (module M00120, complete in this genome)
Step 1: Pantothenate <=> D-4'-Phosphopantothenate. ATP + Pantothenate <=> ADP + D-4'-Phosphopantothenate (R03018, EC 2.7.1.33). Catalysed by type I pantothenate kinase: CP978_20255; type III pantothenate kinase: CP978_19000.
Step 2: D-4'-Phosphopantothenate <=> (R)-4'-Phosphopantothenoyl-L-cysteine. CTP + D-4'-Phosphopantothenate + L-Cysteine <=> CMP + Diphosphate + (R)-4'-Phosphopantothenoyl-L-cysteine (R04231, EC 6.3.2.5). Catalysed by phosphopantothenoylcysteine decarboxylase / phosphopantothenate---cysteine ligase: coaBC (CP978_06915).
Step 3: (R)-4'-Phosphopantothenoyl-L-cysteine <=> Pantetheine 4'-phosphate. (R)-4'-Phosphopantothenoyl-L-cysteine <=> Pantetheine 4'-phosphate + CO2 (R03269, EC 4.1.1.36). Catalysed by phosphopantothenoylcysteine decarboxylase / phosphopantothenate---cysteine ligase: coaBC.
Step 4: Pantetheine 4'-phosphate <=> Dephospho-CoA. ATP + Pantetheine 4'-phosphate <=> Diphosphate + Dephospho-CoA (R03035, EC 2.7.7.3). Catalysed by pantetheine-phosphate adenylyltransferase: CP978_24010.
Step 5: Dephospho-CoA <=> CoA. ATP + Dephospho-CoA <=> ADP + CoA (R00130, EC 2.7.1.24). Catalysed by dephospho-CoA kinase: CP978_09625.

Biotin biosynthesis, pimeloyl-ACP/CoA => biotin (module M00123, complete in this genome)
Step 1: Pimeloyl-[acyl-carrier protein] <=> 8-Amino-7-oxononanoate. Pimeloyl-[acyl-carrier protein] + L-Alanine <=> 8-Amino-7-oxononanoate + Acyl-carrier protein + CO2 (R10124, EC 2.3.1.47). Catalysed by 8-amino-7-oxononanoate synthase: CP978_05865.
Step 2: New starting compound: Pimeloyl-CoA <=> 8-Amino-7-oxononanoate. Pimeloyl-CoA + L-Alanine <=> 8-Amino-7-oxononanoate + CoA + CO2 (R03210, EC 2.3.1.47). Catalysed by 8-amino-7-oxononanoate synthase: CP978_05865.
Step 3: 8-Amino-7-oxononanoate <=> 7,8-Diaminononanoate. S-Adenosyl-L-methionine + 8-Amino-7-oxononanoate <=> S-Adenosyl-4-methylthio-2-oxobutanoate + 7,8-Diaminononanoate (R03231, EC 2.6.1.62). Catalysed by adenosylmethionine---8-amino-7-oxononanoate aminotransferase: CP978_05875.
Step 4: 7,8-Diaminononanoate <=> Dethiobiotin. ATP + 7,8-Diaminononanoate + CO2 <=> ADP + Orthophosphate + Dethiobiotin (R03182, EC 6.3.3.3). Catalysed by dethiobiotin synthetase: bioD (CP978_05880).
Step 5: Dethiobiotin <=> Biotin. Dethiobiotin + Sulfur donor + 2 S-Adenosyl-L-methionine + 2 e- + 2 H+ <=> Biotin + 2 L-Methionine + 2 5'-Deoxyadenosine (R01078, EC 2.8.1.6). Catalysed by biotin synthase: bioB (CP978_05870).

GDP-D-Rha4N biosynthesis, Fru-6P => GDP-D-Rha4N (module M01006, complete in this genome)
Step 1: D-Fructose 6-phosphate <=> D-Mannose 6-phosphate. D-Mannose 6-phosphate <=> D-Fructose 6-phosphate (R00772, EC 5.3.1.8). Catalysed by mannose-6-phosphate isomerase: manA (CP978_14045).
Step 2: D-Mannose 6-phosphate <=> D-Mannose 1-phosphate (R01818, EC 5.4.2.8). Catalysed by phosphomannomutase: CP978_14060, CP978_21160; mannose-1-phosphate guanylyltransferase / phosphomannomutase: CP978_06530.
Step 3: D-Mannose 1-phosphate <=> GDP-mannose. GTP + D-Mannose 1-phosphate <=> Diphosphate + GDP-mannose (R00885, EC 2.7.7.13). Catalysed by mannose-1-phosphate guanylyltransferase: CP978_14115; mannose-1-phosphate guanylyltransferase / phosphomannomutase: CP978_06530.
Step 4: GDP-mannose <=> GDP-4-dehydro-6-deoxy-D-mannose. GDP-mannose <=> GDP-4-dehydro-6-deoxy-D-mannose + H2O (R00888, EC 4.2.1.47). Catalysed by GDPmannose 4,6-dehydratase: CP978_03065.
Step 5: GDP-4-dehydro-6-deoxy-D-mannose <=> GDP-4-amino-4,6-dideoxy-alpha-D-mannose. GDP-4-amino-4,6-dideoxy-alpha-D-mannose + 2-Oxoglutarate <=> GDP-4-dehydro-6-deoxy-D-mannose + L-Glutamate (R10460, EC 2.6.1.102). Catalysed by perosamine synthetase: CP978_03015.

GABA (gamma-Aminobutyrate) shunt (module M00027, complete in this genome)
Step 1: L-Glutamate <=> 4-Aminobutanoate. L-Glutamate <=> 4-Aminobutanoate + CO2 (R00261, EC 4.1.1.15). Catalysed by glutamate decarboxylase: CP978_18840.
Step 2: 4-Aminobutanoate <=> Succinate semialdehyde. 4-Aminobutanoate + 2-Oxoglutarate <=> Succinate semialdehyde + L-Glutamate (R01648, EC 2.6.1.19). Catalysed by 4-aminobutyrate aminotransferase: CP978_26935; 4-aminobutyrate aminotransferase / (S)-3-amino-2-methylpropionate transaminase / 5-aminovalerate transaminase: gabT (CP978_24390).
